AGORA2 Prevotella amnii CRIS 21A A: Citric acid cycle
Organism: Prevotella amnii CRIS 21A A
11 reactions and 13 genes.
Reactions are grouped by the subsystem they have in other AGORA2 strains.

1. succinate dehyrdogenase, EC 1.3.99.1
   FADH2 + Ubiquinone-8 ⇌ FAD + Ubiquinol-8  (cytoplasm)
   Genes: HMPREF9018_RS01860 and HMPREF9018_RS01855

2. fumarate reductase, EC 1.3.99.1
   Fumarate + Menaquinol 8 → Menaquinone 8 + Succinate  (cytoplasm)
   Genes: HMPREF9018_RS01860 or (HMPREF9018_RS01855 and HMPREF9018_RS01860)

3. succinate dehydrogenase, EC 1.3.5.2
   FAD + Succinate ⇌ FADH2 + Fumarate  (cytoplasm)
   Genes: HMPREF9018_RS01855 and HMPREF9018_RS01860 and unknown gene

4. fumarate reductase, EC 1.3.99.1
   2-Demethylmenaquinol 8 + Fumarate → 2-Demethylmenaquinone 8 + Succinate  (cytoplasm)
   Genes: HMPREF9018_RS01860 or (HMPREF9018_RS01860 and HMPREF9018_RS01855)

5. succinate dehydrogenase (irreversible), EC 1.3.5.2
   Ubiquinone-8 + Succinate → Fumarate + Ubiquinol-8  (cytoplasm)
   Genes: HMPREF9018_RS01860 or (HMPREF9018_RS01855 and HMPREF9018_RS01860)

6. fumarate reductase, EC 1.3.99.1
   Fumarate + Ubiquinol-8 → Ubiquinone-8 + Succinate  (cytoplasm)

7. succinyl-CoA synthetase (ADP-forming), EC 6.2.1.5
   ATP + CoA + Succinate ⇌ ADP + phosphate + Succinyl-CoA  (cytoplasm)
   Genes: sucD [HMPREF9018_RS09970] and sucC [HMPREF9018_RS09965]

8. 2-oxoglutarate synthase (rev), EC 1.2.7.3
   CO2 + Reduced ferredoxin + Succinyl-CoA ⇌ 2-Oxoglutarate + CoA + Oxidized ferredoxin + H+  (cytoplasm)
   Genes: vorB [HMPREF9018_RS07090] or HMPREF9018_RS02230 or HMPREF9018_RS07100 or HMPREF9018_RS07095 or HMPREF9018_RS02225 or HMPREF9018_RS07085

9. Fumarase, EC 4.2.1.2
   Fumarate + H2O ⇌ L-malate  (cytoplasm)
   Genes: HMPREF9018_RS01025

10. Malate Dehydrogenase, EC 1.1.1.299, 1.1.1.37
   L-malate + NAD+ ⇌ H+ + NADH + Oxaloacetate  (cytoplasm)
   Genes: HMPREF9018_RS01350

11. phosphoenolpyruvate carboxykinase, EC 4.1.1.49
   ATP + Oxaloacetate → ADP + CO2 + Phosphoenolpyruvate  (cytoplasm)
   Genes: pckA [HMPREF9018_RS04865]